# Terpenoid backbone biosynthesis - Listeria monocytogenes Finland 1998
KEGG pathway lms00900
Organism: Listeria monocytogenes Finland 1998 (Prokaryotes > Bacteria > Bacilli > Listeria)
The steps and any description are KEGG's general ones. This genome's genes are matched to them by orthology.
Class: Metabolism > Metabolism of terpenoids and polyketides

## C5 isoprenoid biosynthesis, non-mevalonate pathway (module M00096, complete in this genome)
1. D-Glyceraldehyde 3-phosphate + Pyruvate <=> 1-Deoxy-D-xylulose 5-phosphate. Pyruvate + D-Glyceraldehyde 3-phosphate <=> 1-Deoxy-D-xylulose 5-phosphate + CO2 (R05636, EC 2.2.1.7). Catalysed by 1-deoxy-D-xylulose-5-phosphate synthase: LMLG_1950.
2. 1-Deoxy-D-xylulose 5-phosphate => 2-C-Methyl-D-erythritol 4-phosphate. 2-C-Methyl-D-erythritol 4-phosphate + NADP+ <=> 1-Deoxy-D-xylulose 5-phosphate + NADPH + H+ (R05688, EC 1.1.1.267). Catalysed by 1-deoxy-D-xylulose-5-phosphate reductoisomerase: LMLG_1899.
3. 2-C-Methyl-D-erythritol 4-phosphate => 4-(Cytidine 5'-diphospho)-2-C-methyl-D-erythritol. 2-C-Methyl-D-erythritol 4-phosphate + CTP <=> 4-(Cytidine 5'-diphospho)-2-C-methyl-D-erythritol + Diphosphate (R05633, EC 2.7.7.60). Catalysed by 2-C-methyl-D-erythritol 4-phosphate cytidylyltransferase: LMLG_0824.
4. 4-(Cytidine 5'-diphospho)-2-C-methyl-D-erythritol => 2-Phospho-4-(cytidine 5'-diphospho)-2-C-methyl-D-erythritol. 4-(Cytidine 5'-diphospho)-2-C-methyl-D-erythritol + ATP <=> 2-Phospho-4-(cytidine 5'-diphospho)-2-C-methyl-D-erythritol + ADP (R05634, EC 2.7.1.148). Catalysed by 4-diphosphocytidyl-2-C-methyl-D-erythritol kinase: LMLG_2395.
5. 2-Phospho-4-(cytidine 5'-diphospho)-2-C-methyl-D-erythritol => 2-C-Methyl-D-erythritol 2,4-cyclodiphosphate. 2-Phospho-4-(cytidine 5'-diphospho)-2-C-methyl-D-erythritol <=> 2-C-Methyl-D-erythritol 2,4-cyclodiphosphate + CMP (R05637, EC 4.6.1.12). Catalysed by 2-C-methyl-D-erythritol 2,4-cyclodiphosphate synthase: LMLG_0823.
6. 2-C-Methyl-D-erythritol 2,4-cyclodiphosphate => 1-Hydroxy-2-methyl-2-butenyl 4-diphosphate. 2-C-Methyl-D-erythritol 2,4-cyclodiphosphate + 2 Reduced ferredoxin <=> 1-Hydroxy-2-methyl-2-butenyl 4-diphosphate + H2O + 2 Oxidized ferredoxin (R08689, EC 1.17.7.1). Catalysed by (E)-4-hydroxy-3-methylbut-2-enyl-diphosphate synthase: LMLG_1682. Alternatively: 1-Hydroxy-2-methyl-2-butenyl 4-diphosphate + H2O + Oxidized flavodoxin <=> 2-C-Methyl-D-erythritol 2,4-cyclodiphosphate + Reduced flavodoxin (R10859, EC 1.17.7.3). Catalysed by (E)-4-hydroxy-3-methylbut-2-enyl-diphosphate synthase: LMLG_1682.
7. 1-Hydroxy-2-methyl-2-butenyl 4-diphosphate => Isopentenyl diphosphate. 1-Hydroxy-2-methyl-2-butenyl 4-diphosphate + 2 Reduced ferredoxin + 2 H+ <=> Isopentenyl diphosphate + 2 Oxidized ferredoxin + H2O (R05884, EC 1.17.7.4). Catalysed by 4-hydroxy-3-methylbut-2-en-1-yl diphosphate reductase: LMLG_1671.
8. Isopentenyl diphosphate <=> Dimethylallyl diphosphate (R01123, EC 5.3.3.2). Catalysed by isopentenyl-diphosphate Delta-isomerase: LMLG_1971.

## C10-C20 isoprenoid biosynthesis, bacteria (module M00364, complete in this genome)
1. Dimethylallyl diphosphate + Isopentenyl diphosphate => Geranyl diphosphate. Dimethylallyl diphosphate + Isopentenyl diphosphate <=> Diphosphate + Geranyl diphosphate (R01658, EC 2.5.1.1). Catalysed by geranylgeranyl diphosphate synthase, type II: LMLG_1948.
2. Geranyl diphosphate + Isopentenyl diphosphate => trans,trans-Farnesyl diphosphate. Geranyl diphosphate + Isopentenyl diphosphate <=> Diphosphate + trans,trans-Farnesyl diphosphate (R02003, EC 2.5.1.10). Catalysed by geranylgeranyl diphosphate synthase, type II: LMLG_1948.
3. trans,trans-Farnesyl diphosphate + Isopentenyl diphosphate => Geranylgeranyl diphosphate. trans,trans-Farnesyl diphosphate + Isopentenyl diphosphate <=> Diphosphate + Geranylgeranyl diphosphate (R02061, EC 2.5.1.29). Catalysed by geranylgeranyl diphosphate synthase, type II: LMLG_1948.

## C5 isoprenoid biosynthesis, mevalonate pathway (module M00095, partly present)
1. Acetyl-CoA <=> Acetoacetyl-CoA. 2 Acetyl-CoA <=> CoA + Acetoacetyl-CoA (R00238, EC 2.3.1.9). Catalysed by acetyl-CoA C-acetyltransferase: LMLG_1711.
2. Acetoacetyl-CoA + Acetyl-CoA => (S)-3-Hydroxy-3-methylglutaryl-CoA. (S)-3-Hydroxy-3-methylglutaryl-CoA + CoA <=> Acetyl-CoA + H2O + Acetoacetyl-CoA (R01978, EC 2.3.3.10). Catalysed by hydroxymethylglutaryl-CoA synthase: LMLG_1710.
3. (S)-3-Hydroxy-3-methylglutaryl-CoA => (R)-Mevalonate. Reaction R02082. No gene is listed for this step.
4. (R)-Mevalonate => (R)-5-Phosphomevalonate. ATP + (R)-Mevalonate <=> ADP + (R)-5-Phosphomevalonate (R02245, EC 2.7.1.36). Catalysed by mevalonate kinase: LMLG_2921.
5. (R)-5-Phosphomevalonate => (R)-5-Diphosphomevalonate. ATP + (R)-5-Phosphomevalonate <=> ADP + (R)-5-Diphosphomevalonate (R03245, EC 2.7.4.2). Catalysed by phosphomevalonate kinase: LMLG_2923.
6. (R)-5-Diphosphomevalonate => Isopentenyl diphosphate. ATP + (R)-5-Diphosphomevalonate <=> ADP + Orthophosphate + Isopentenyl diphosphate + CO2 (R01121, EC 4.1.1.33). Catalysed by diphosphomevalonate decarboxylase: LMLG_2922.
7. Isopentenyl diphosphate <=> Dimethylallyl diphosphate. Reaction R01123 (LMLG_1971), as in step 8 of module M00096.

## Further reactions
(S)-3-Hydroxy-3-methylglutaryl-CoA <=> (R)-Mevalonate. (R)-Mevalonate + CoA + 2 NAD+ <=> (S)-3-Hydroxy-3-methylglutaryl-CoA + 2 NADH + 2 H+ (R02081, EC 1.1.1.88). Catalysed by hydroxymethylglutaryl-CoA reductase: LMLG_2491.
1-Hydroxy-2-methyl-2-butenyl 4-diphosphate => Dimethylallyl diphosphate. Dimethylallyl diphosphate + 2 Oxidized ferredoxin + H2O <=> 1-Hydroxy-2-methyl-2-butenyl 4-diphosphate + 2 Reduced ferredoxin + 2 H+ (R08210, EC 1.17.7.4). Catalysed by 4-hydroxy-3-methylbut-2-en-1-yl diphosphate reductase: LMLG_1671.
trans,trans-Farnesyl diphosphate => di-trans,poly-cis-Undecaprenyl diphosphate. trans,trans-Farnesyl diphosphate + 8 Isopentenyl diphosphate <=> di-trans,poly-cis-Undecaprenyl diphosphate + 8 Diphosphate (R06447, EC 2.5.1.31). Catalysed by undecaprenyl diphosphate synthase: LMLG_1897.
trans,trans-Farnesyl diphosphate => all-trans-Heptaprenyl diphosphate. trans,trans-Farnesyl diphosphate + 4 Isopentenyl diphosphate <=> all-trans-Heptaprenyl diphosphate + 4 Diphosphate (R09247, EC 2.5.1.30). Catalysed by heptaprenyl diphosphate synthase component 1: LMLG_0501; heptaprenyl diphosphate synthase component 2: LMLG_0503.

## Modules complete in this genome
C10-C20 isoprenoid biosynthesis, bacteria (M00364)
C5 isoprenoid biosynthesis, non-mevalonate pathway (M00096)
